One subsystem of modelKMX_Hemoglobin (edkerk/pcSecYeastSpecies), a genome-scale metabolic model of an organism or community that the file does not name: 21465 reactions and 269 genes (part 76 of 97).
The model file names no subsystems; reactions are grouped by the subsystem or pathway that their identifiers have in BiGG, VMH, KEGG or MetaCyc, so a group may be only a fragment of its pathway.

15891. diffusion: L-asparagine [e]<=>[c]
   L-asparagine [cytoplasm] => L-asparagine [extracellular]
   Genes: KLMA_10008

15892. symport: H+, L-asparagine [e]=>[c]
   H+ [extracellular] + L-asparagine [extracellular] => H+ [cytoplasm] + L-asparagine [cytoplasm]
   Genes: KLMA_70152

15893. diffusion: L-asparagine [e]<=>[c]
   L-asparagine [cytoplasm] => L-asparagine [extracellular]
   Genes: KLMA_10010

15894. symport: H+, L-asparagine [e]=>[c]
   H+ [extracellular] + L-asparagine [extracellular] => H+ [cytoplasm] + L-asparagine [cytoplasm]
   Genes: KLMA_80122

15895. diffusion: L-asparagine [e]<=>[c]
   L-asparagine [cytoplasm] => L-asparagine [extracellular]
   Genes: KLMA_40087

15896. symport: H+, L-asparagine [e]=>[c]
   H+ [extracellular] + L-asparagine [extracellular] => H+ [cytoplasm] + L-asparagine [cytoplasm]
   Genes: KLMA_40123

15897. diffusion: L-asparagine [e]<=>[c]
   L-asparagine [cytoplasm] => L-asparagine [extracellular]
   Genes: KLMA_40627

15898. antiport: H+ vs L-asparagine [e]<=>[c]
   H+ [cytoplasm] + L-asparagine [extracellular] => L-asparagine [cytoplasm] + H+ [extracellular]
   Genes: KLMA_30001

15899. diffusion: L-asparagine [e]<=>[c]
   L-asparagine [cytoplasm] => L-asparagine [extracellular]
   Genes: KLMA_30001

15900. antiport: H+ vs L-asparagine [e]<=>[c]
   H+ [cytoplasm] + L-asparagine [extracellular] => L-asparagine [cytoplasm] + H+ [extracellular]
   Genes: KLMA_50001

15901. diffusion: L-asparagine [e]<=>[c]
   L-asparagine [cytoplasm] => L-asparagine [extracellular]
   Genes: KLMA_50001

15902. antiport: H+ vs L-asparagine [e]<=>[c]
   H+ [cytoplasm] + L-asparagine [extracellular] => L-asparagine [cytoplasm] + H+ [extracellular]
   Genes: KLMA_60558

15903. diffusion: L-asparagine [e]<=>[c]
   L-asparagine [cytoplasm] => L-asparagine [extracellular]
   Genes: KLMA_60558

15904. antiport: H+ vs L-asparagine [e]<=>[c]
   H+ [cytoplasm] + L-asparagine [extracellular] => L-asparagine [cytoplasm] + H+ [extracellular]
   Genes: KLMA_70001

15905. diffusion: L-asparagine [e]<=>[c]
   L-asparagine [cytoplasm] => L-asparagine [extracellular]
   Genes: KLMA_70001

15906. antiport: H+ vs L-asparagine [e]<=>[c]
   H+ [cytoplasm] + L-asparagine [extracellular] => L-asparagine [cytoplasm] + H+ [extracellular]
   Genes: KLMA_20366

15907. antiport: H+ vs L-asparagine [e]<=>[c]
   H+ [cytoplasm] + L-asparagine [extracellular] => L-asparagine [cytoplasm] + H+ [extracellular]
   Genes: KLMA_30073

15908. antiport: H+ vs L-asparagine [e]<=>[c]
   H+ [cytoplasm] + L-asparagine [extracellular] => L-asparagine [cytoplasm] + H+ [extracellular]
   Genes: KLMA_50233

15909. antiport: H+ vs L-asparagine [e]<=>[c]
   H+ [cytoplasm] + L-asparagine [extracellular] => L-asparagine [cytoplasm] + H+ [extracellular]
   Genes: KLMA_50232

15910. antiport: H+ vs L-asparagine [e]<=>[c]
   H+ [cytoplasm] + L-asparagine [extracellular] => L-asparagine [cytoplasm] + H+ [extracellular]
   Genes: KLMA_10532

15911. antiport: H+ vs L-asparagine [e]<=>[c]
   H+ [cytoplasm] + L-asparagine [extracellular] => L-asparagine [cytoplasm] + H+ [extracellular]
   Genes: KLMA_40096

15912. antiport: H+ vs L-asparagine [e]<=>[c]
   H+ [cytoplasm] + L-asparagine [extracellular] => L-asparagine [cytoplasm] + H+ [extracellular]
   Genes: KLMA_80174

15913. antiport: H+ vs L-asparagine [e]<=>[c]
   H+ [cytoplasm] + L-asparagine [extracellular] => L-asparagine [cytoplasm] + H+ [extracellular]
   Genes: KLMA_20544

15914. antiport: H+ vs L-asparagine [e]<=>[c]
   H+ [cytoplasm] + L-asparagine [extracellular] => L-asparagine [cytoplasm] + H+ [extracellular]
   Genes: KLMA_20151

15915. antiport: H+ vs L-asparagine [e]<=>[c]
   H+ [cytoplasm] + L-asparagine [extracellular] => L-asparagine [cytoplasm] + H+ [extracellular]
   Genes: KLMA_40084

15916. antiport: H+ vs L-asparagine [e]<=>[c]
   H+ [cytoplasm] + L-asparagine [extracellular] => L-asparagine [cytoplasm] + H+ [extracellular]
   Genes: KLMA_50139

15917. antiport: H+ vs L-asparagine [e]<=>[c]
   H+ [cytoplasm] + L-asparagine [extracellular] => L-asparagine [cytoplasm] + H+ [extracellular]
   Genes: KLMA_40123

15918. antiport: H+ vs L-asparagine [e]<=>[c]
   H+ [cytoplasm] + L-asparagine [extracellular] => L-asparagine [cytoplasm] + H+ [extracellular]
   Genes: KLMA_60074

15919. antiport: H+ vs L-asparagine [e]<=>[c]
   H+ [cytoplasm] + L-asparagine [extracellular] => L-asparagine [cytoplasm] + H+ [extracellular]
   Genes: KLMA_10789

15920. antiport: H+ vs L-asparagine [e]<=>[c]
   H+ [cytoplasm] + L-asparagine [extracellular] => L-asparagine [cytoplasm] + H+ [extracellular]
   Genes: KLMA_10394

15921. antiport: H+ vs L-asparagine [e]<=>[c]
   H+ [cytoplasm] + L-asparagine [extracellular] => L-asparagine [cytoplasm] + H+ [extracellular]
   Genes: KLMA_10071

15922. antiport: H+ vs L-asparagine [e]<=>[c]
   H+ [cytoplasm] + L-asparagine [extracellular] => L-asparagine [cytoplasm] + H+ [extracellular]
   Genes: KLMA_80054

15923. antiport: H+ vs L-asparagine [e]<=>[c]
   H+ [cytoplasm] + L-asparagine [extracellular] => L-asparagine [cytoplasm] + H+ [extracellular]
   Genes: KLMA_80071

15924. antiport: H+ vs L-asparagine [e]<=>[c]
   H+ [cytoplasm] + L-asparagine [extracellular] => L-asparagine [cytoplasm] + H+ [extracellular]
   Genes: KLMA_10009

15925. diffusion: L-asparagine [e]<=>[c]
   L-asparagine [extracellular] => L-asparagine [cytoplasm]
   Genes: KLMA_30276

15926. diffusion: L-asparagine [e]<=>[c]
   L-asparagine [extracellular] => L-asparagine [cytoplasm]
   Genes: KLMA_20151

15927. diffusion: L-asparagine [e]<=>[c]
   L-asparagine [extracellular] => L-asparagine [cytoplasm]
   Genes: KLMA_40084

15928. diffusion: L-asparagine [e]<=>[c]
   L-asparagine [extracellular] => L-asparagine [cytoplasm]
   Genes: KLMA_50139

15929. diffusion: L-asparagine [e]<=>[c]
   L-asparagine [extracellular] => L-asparagine [cytoplasm]
   Genes: KLMA_10519

15930. diffusion: L-asparagine [e]<=>[c]
   L-asparagine [extracellular] => L-asparagine [cytoplasm]
   Genes: KLMA_10008

15931. diffusion: L-asparagine [e]<=>[c]
   L-asparagine [extracellular] => L-asparagine [cytoplasm]
   Genes: KLMA_10010

15932. diffusion: L-asparagine [e]<=>[c]
   L-asparagine [extracellular] => L-asparagine [cytoplasm]
   Genes: KLMA_40087

15933. diffusion: L-asparagine [e]<=>[c]
   L-asparagine [extracellular] => L-asparagine [cytoplasm]
   Genes: KLMA_40627

15934. diffusion: L-asparagine [e]<=>[c]
   L-asparagine [extracellular] => L-asparagine [cytoplasm]
   Genes: KLMA_30001

15935. diffusion: L-asparagine [e]<=>[c]
   L-asparagine [extracellular] => L-asparagine [cytoplasm]
   Genes: KLMA_50001

15936. diffusion: L-asparagine [e]<=>[c]
   L-asparagine [extracellular] => L-asparagine [cytoplasm]
   Genes: KLMA_60558

15937. diffusion: L-asparagine [e]<=>[c]
   L-asparagine [extracellular] => L-asparagine [cytoplasm]
   Genes: KLMA_70001

15938. active diffusion: L-citrulline [c]=>[e]
   ATP [cytoplasm] + H2O [cytoplasm] + L-citrulline [cytoplasm] => H+ [cytoplasm] + ADP [cytoplasm] + phosphate [cytoplasm] + L-citrulline [extracellular]
   Genes: KLMA_20471

15939. active diffusion: L-citrulline [e]=>[c]
   ATP [cytoplasm] + H2O [cytoplasm] + L-citrulline [extracellular] => H+ [cytoplasm] + ADP [cytoplasm] + phosphate [cytoplasm] + L-citrulline [cytoplasm]
   Genes: KLMA_10655

15940. active diffusion: L-citrulline [c]=>[e]
   ATP [cytoplasm] + H2O [cytoplasm] + L-citrulline [cytoplasm] => H+ [cytoplasm] + ADP [cytoplasm] + phosphate [cytoplasm] + L-citrulline [extracellular]
   Genes: KLMA_50290

15941. active diffusion: L-citrulline [e]=>[c]
   ATP [cytoplasm] + H2O [cytoplasm] + L-citrulline [extracellular] => H+ [cytoplasm] + ADP [cytoplasm] + phosphate [cytoplasm] + L-citrulline [cytoplasm]
   Genes: KLMA_40244

15942. active diffusion: L-citrulline [c]=>[e]
   ATP [cytoplasm] + H2O [cytoplasm] + L-citrulline [cytoplasm] => H+ [cytoplasm] + ADP [cytoplasm] + phosphate [cytoplasm] + L-citrulline [extracellular]
   Genes: KLMA_10655

15943. active diffusion: L-citrulline [e]=>[c]
   ATP [cytoplasm] + H2O [cytoplasm] + L-citrulline [extracellular] => H+ [cytoplasm] + ADP [cytoplasm] + phosphate [cytoplasm] + L-citrulline [cytoplasm]
   Genes: KLMA_40245

15944. active diffusion: L-citrulline [c]=>[e]
   ATP [cytoplasm] + H2O [cytoplasm] + L-citrulline [cytoplasm] => H+ [cytoplasm] + ADP [cytoplasm] + phosphate [cytoplasm] + L-citrulline [extracellular]
   Genes: KLMA_20644

15945. active diffusion: L-citrulline [e]=>[c]
   ATP [cytoplasm] + H2O [cytoplasm] + L-citrulline [extracellular] => H+ [cytoplasm] + ADP [cytoplasm] + phosphate [cytoplasm] + L-citrulline [cytoplasm]
   Genes: KLMA_10653

15946. active diffusion: L-citrulline [c]=>[e]
   ATP [cytoplasm] + H2O [cytoplasm] + L-citrulline [cytoplasm] => H+ [cytoplasm] + ADP [cytoplasm] + phosphate [cytoplasm] + L-citrulline [extracellular]
   Genes: KLMA_50118

15947. symport: H+, L-citrulline [e]=>[c]
   H+ [extracellular] + L-citrulline [extracellular] => H+ [cytoplasm] + L-citrulline [cytoplasm]
   Genes: KLMA_50040

15948. active diffusion: L-citrulline [c]=>[e]
   ATP [cytoplasm] + H2O [cytoplasm] + L-citrulline [cytoplasm] => H+ [cytoplasm] + ADP [cytoplasm] + phosphate [cytoplasm] + L-citrulline [extracellular]
   Genes: KLMA_70191

15949. symport: H+, L-citrulline [e]=>[c]
   H+ [extracellular] + L-citrulline [extracellular] => H+ [cytoplasm] + L-citrulline [cytoplasm]
   Genes: KLMA_30017

15950. active diffusion: L-citrulline [c]=>[e]
   ATP [cytoplasm] + H2O [cytoplasm] + L-citrulline [cytoplasm] => H+ [cytoplasm] + ADP [cytoplasm] + phosphate [cytoplasm] + L-citrulline [extracellular]
   Genes: KLMA_40244

15951. symport: H+, L-citrulline [e]=>[c]
   H+ [extracellular] + L-citrulline [extracellular] => H+ [cytoplasm] + L-citrulline [cytoplasm]
   Genes: KLMA_60221

15952. active diffusion: L-citrulline [c]=>[e]
   ATP [cytoplasm] + H2O [cytoplasm] + L-citrulline [cytoplasm] => H+ [cytoplasm] + ADP [cytoplasm] + phosphate [cytoplasm] + L-citrulline [extracellular]
   Genes: KLMA_40245

15953. symport: H+, L-citrulline [e]=>[c]
   H+ [extracellular] + L-citrulline [extracellular] => H+ [cytoplasm] + L-citrulline [cytoplasm]
   Genes: KLMA_50232

15954. active diffusion: L-citrulline [c]=>[e]
   ATP [cytoplasm] + H2O [cytoplasm] + L-citrulline [cytoplasm] => H+ [cytoplasm] + ADP [cytoplasm] + phosphate [cytoplasm] + L-citrulline [extracellular]
   Genes: KLMA_10653

15955. symport: H+, L-citrulline [e]=>[c]
   H+ [extracellular] + L-citrulline [extracellular] => H+ [cytoplasm] + L-citrulline [cytoplasm]
   Genes: KLMA_30352

15956. active diffusion: L-citrulline [c]=>[e]
   ATP [cytoplasm] + H2O [cytoplasm] + L-citrulline [cytoplasm] => H+ [cytoplasm] + ADP [cytoplasm] + phosphate [cytoplasm] + L-citrulline [extracellular]
   Genes: KLMA_10710

15957. symport: H+, L-citrulline [e]=>[c]
   H+ [extracellular] + L-citrulline [extracellular] => H+ [cytoplasm] + L-citrulline [cytoplasm]
   Genes: KLMA_50507

15958. antiport: H+ vs L-citrulline [e]<=>[c]
   L-citrulline [cytoplasm] + H+ [extracellular] => H+ [cytoplasm] + L-citrulline [extracellular]
   Genes: KLMA_60041

15959. symport: H+, L-citrulline [e]=>[c]
   H+ [extracellular] + L-citrulline [extracellular] => H+ [cytoplasm] + L-citrulline [cytoplasm]
   Genes: KLMA_10532

15960. antiport: H+ vs L-citrulline [e]<=>[c]
   L-citrulline [cytoplasm] + H+ [extracellular] => H+ [cytoplasm] + L-citrulline [extracellular]
   Genes: KLMA_30093

15961. symport: H+, L-citrulline [e]=>[c]
   H+ [extracellular] + L-citrulline [extracellular] => H+ [cytoplasm] + L-citrulline [cytoplasm]
   Genes: KLMA_70214

15962. antiport: H+ vs L-citrulline [e]<=>[c]
   L-citrulline [cytoplasm] + H+ [extracellular] => H+ [cytoplasm] + L-citrulline [extracellular]
   Genes: KLMA_20795

15963. symport: H+, L-citrulline [e]=>[c]
   H+ [extracellular] + L-citrulline [extracellular] => H+ [cytoplasm] + L-citrulline [cytoplasm]
   Genes: KLMA_40123

15964. antiport: H+ vs L-citrulline [e]<=>[c]
   L-citrulline [cytoplasm] + H+ [extracellular] => H+ [cytoplasm] + L-citrulline [extracellular]
   Genes: KLMA_20485

15965. symport: H+, L-citrulline [e]=>[c]
   H+ [extracellular] + L-citrulline [extracellular] => H+ [cytoplasm] + L-citrulline [cytoplasm]
   Genes: KLMA_10106

15966. antiport: H+ vs L-citrulline [e]<=>[c]
   L-citrulline [cytoplasm] + H+ [extracellular] => H+ [cytoplasm] + L-citrulline [extracellular]
   Genes: KLMA_20592

15967. symport: H+, L-citrulline [e]=>[c]
   H+ [extracellular] + L-citrulline [extracellular] => H+ [cytoplasm] + L-citrulline [cytoplasm]
   Genes: KLMA_60074

15968. antiport: H+ vs L-citrulline [e]<=>[c]
   L-citrulline [cytoplasm] + H+ [extracellular] => H+ [cytoplasm] + L-citrulline [extracellular]
   Genes: KLMA_50233

15969. symport: H+, L-citrulline [e]=>[c]
   H+ [extracellular] + L-citrulline [extracellular] => H+ [cytoplasm] + L-citrulline [cytoplasm]
   Genes: KLMA_10394

15970. antiport: H+ vs L-citrulline [e]<=>[c]
   L-citrulline [cytoplasm] + H+ [extracellular] => H+ [cytoplasm] + L-citrulline [extracellular]
   Genes: KLMA_50433

15971. symport: H+, L-citrulline [e]=>[c]
   H+ [extracellular] + L-citrulline [extracellular] => H+ [cytoplasm] + L-citrulline [cytoplasm]
   Genes: KLMA_10071

15972. antiport: H+ vs L-citrulline [e]<=>[c]
   L-citrulline [cytoplasm] + H+ [extracellular] => H+ [cytoplasm] + L-citrulline [extracellular]
   Genes: KLMA_40096

15973. symport: H+, L-citrulline [e]=>[c]
   H+ [extracellular] + L-citrulline [extracellular] => H+ [cytoplasm] + L-citrulline [cytoplasm]
   Genes: KLMA_80054

15974. antiport: H+ vs L-citrulline [e]<=>[c]
   L-citrulline [cytoplasm] + H+ [extracellular] => H+ [cytoplasm] + L-citrulline [extracellular]
   Genes: KLMA_20544

15975. symport: H+, L-citrulline [e]=>[c]
   H+ [extracellular] + L-citrulline [extracellular] => H+ [cytoplasm] + L-citrulline [cytoplasm]
   Genes: KLMA_10107

15976. antiport: H+ vs L-citrulline [e]<=>[c]
   L-citrulline [cytoplasm] + H+ [extracellular] => H+ [cytoplasm] + L-citrulline [extracellular]
   Genes: KLMA_20151

15977. antiport: H+ vs L-citrulline [e]<=>[c]
   H+ [cytoplasm] + L-citrulline [extracellular] => L-citrulline [cytoplasm] + H+ [extracellular]
   Genes: KLMA_60041

15978. antiport: H+ vs L-citrulline [e]<=>[c]
   L-citrulline [cytoplasm] + H+ [extracellular] => H+ [cytoplasm] + L-citrulline [extracellular]
   Genes: KLMA_70354

15979. antiport: H+ vs L-citrulline [e]<=>[c]
   H+ [cytoplasm] + L-citrulline [extracellular] => L-citrulline [cytoplasm] + H+ [extracellular]
   Genes: KLMA_30093

15980. antiport: H+ vs L-citrulline [e]<=>[c]
   L-citrulline [cytoplasm] + H+ [extracellular] => H+ [cytoplasm] + L-citrulline [extracellular]
   Genes: KLMA_40084

15981. antiport: H+ vs L-citrulline [e]<=>[c]
   H+ [cytoplasm] + L-citrulline [extracellular] => L-citrulline [cytoplasm] + H+ [extracellular]
   Genes: KLMA_20795

15982. antiport: H+ vs L-citrulline [e]<=>[c]
   L-citrulline [cytoplasm] + H+ [extracellular] => H+ [cytoplasm] + L-citrulline [extracellular]
   Genes: KLMA_50139

15983. antiport: H+ vs L-citrulline [e]<=>[c]
   H+ [cytoplasm] + L-citrulline [extracellular] => L-citrulline [cytoplasm] + H+ [extracellular]
   Genes: KLMA_20485

15984. antiport: H+ vs L-citrulline [e]<=>[c]
   L-citrulline [cytoplasm] + H+ [extracellular] => H+ [cytoplasm] + L-citrulline [extracellular]
   Genes: KLMA_80068

15985. antiport: H+ vs L-citrulline [e]<=>[c]
   H+ [cytoplasm] + L-citrulline [extracellular] => L-citrulline [cytoplasm] + H+ [extracellular]
   Genes: KLMA_20592

15986. antiport: H+ vs L-citrulline [e]<=>[c]
   L-citrulline [cytoplasm] + H+ [extracellular] => H+ [cytoplasm] + L-citrulline [extracellular]
   Genes: KLMA_80174

15987. antiport: H+ vs L-citrulline [e]<=>[c]
   H+ [cytoplasm] + L-citrulline [extracellular] => L-citrulline [cytoplasm] + H+ [extracellular]
   Genes: KLMA_50233

15988. antiport: H+ vs L-citrulline [e]<=>[c]
   L-citrulline [cytoplasm] + H+ [extracellular] => H+ [cytoplasm] + L-citrulline [extracellular]
   Genes: KLMA_10789

15989. antiport: H+ vs L-citrulline [e]<=>[c]
   H+ [cytoplasm] + L-citrulline [extracellular] => L-citrulline [cytoplasm] + H+ [extracellular]
   Genes: KLMA_50433

15990. antiport: H+ vs L-citrulline [e]<=>[c]
   L-citrulline [cytoplasm] + H+ [extracellular] => H+ [cytoplasm] + L-citrulline [extracellular]
   Genes: KLMA_80071

15991. antiport: H+ vs L-citrulline [e]<=>[c]
   H+ [cytoplasm] + L-citrulline [extracellular] => L-citrulline [cytoplasm] + H+ [extracellular]
   Genes: KLMA_40096

15992. antiport: H+ vs L-citrulline [e]<=>[c]
   L-citrulline [cytoplasm] + H+ [extracellular] => H+ [cytoplasm] + L-citrulline [extracellular]
   Genes: KLMA_10009

15993. antiport: H+ vs L-citrulline [e]<=>[c]
   H+ [cytoplasm] + L-citrulline [extracellular] => L-citrulline [cytoplasm] + H+ [extracellular]
   Genes: KLMA_20544

15994. antiport: H+ vs L-citrulline [e]<=>[c]
   L-citrulline [cytoplasm] + H+ [extracellular] => H+ [cytoplasm] + L-citrulline [extracellular]
   Genes: KLMA_30001

15995. antiport: H+ vs L-citrulline [e]<=>[c]
   H+ [cytoplasm] + L-citrulline [extracellular] => L-citrulline [cytoplasm] + H+ [extracellular]
   Genes: KLMA_20151

15996. antiport: H+ vs L-citrulline [e]<=>[c]
   L-citrulline [cytoplasm] + H+ [extracellular] => H+ [cytoplasm] + L-citrulline [extracellular]
   Genes: KLMA_50001

15997. antiport: H+ vs L-citrulline [e]<=>[c]
   H+ [cytoplasm] + L-citrulline [extracellular] => L-citrulline [cytoplasm] + H+ [extracellular]
   Genes: KLMA_70354

15998. antiport: H+ vs L-citrulline [e]<=>[c]
   L-citrulline [cytoplasm] + H+ [extracellular] => H+ [cytoplasm] + L-citrulline [extracellular]
   Genes: KLMA_60558

15999. antiport: H+ vs L-citrulline [e]<=>[c]
   H+ [cytoplasm] + L-citrulline [extracellular] => L-citrulline [cytoplasm] + H+ [extracellular]
   Genes: KLMA_40084

16000. antiport: H+ vs L-citrulline [e]<=>[c]
   L-citrulline [cytoplasm] + H+ [extracellular] => H+ [cytoplasm] + L-citrulline [extracellular]
   Genes: KLMA_70001

16001. antiport: H+ vs L-citrulline [e]<=>[c]
   H+ [cytoplasm] + L-citrulline [extracellular] => L-citrulline [cytoplasm] + H+ [extracellular]
   Genes: KLMA_50139

16002. antiport: H+ vs L-citrulline [e]<=>[c]
   H+ [cytoplasm] + L-citrulline [extracellular] => L-citrulline [cytoplasm] + H+ [extracellular]
   Genes: KLMA_80068

16003. antiport: H+ vs L-citrulline [e]<=>[c]
   H+ [cytoplasm] + L-citrulline [extracellular] => L-citrulline [cytoplasm] + H+ [extracellular]
   Genes: KLMA_80174

16004. antiport: H+ vs L-citrulline [e]<=>[c]
   H+ [cytoplasm] + L-citrulline [extracellular] => L-citrulline [cytoplasm] + H+ [extracellular]
   Genes: KLMA_10789

16005. antiport: H+ vs L-citrulline [e]<=>[c]
   H+ [cytoplasm] + L-citrulline [extracellular] => L-citrulline [cytoplasm] + H+ [extracellular]
   Genes: KLMA_80071

16006. antiport: H+ vs L-citrulline [e]<=>[c]
   H+ [cytoplasm] + L-citrulline [extracellular] => L-citrulline [cytoplasm] + H+ [extracellular]
   Genes: KLMA_10009

16007. antiport: H+ vs L-citrulline [e]<=>[c]
   H+ [cytoplasm] + L-citrulline [extracellular] => L-citrulline [cytoplasm] + H+ [extracellular]
   Genes: KLMA_30001

16008. antiport: H+ vs L-citrulline [e]<=>[c]
   H+ [cytoplasm] + L-citrulline [extracellular] => L-citrulline [cytoplasm] + H+ [extracellular]
   Genes: KLMA_50001

16009. antiport: H+ vs L-citrulline [e]<=>[c]
   H+ [cytoplasm] + L-citrulline [extracellular] => L-citrulline [cytoplasm] + H+ [extracellular]
   Genes: KLMA_60558

16010. antiport: H+ vs L-citrulline [e]<=>[c]
   H+ [cytoplasm] + L-citrulline [extracellular] => L-citrulline [cytoplasm] + H+ [extracellular]
   Genes: KLMA_70001

16011. active diffusion: L-glutamate [c]=>[e]
   ATP [cytoplasm] + H2O [cytoplasm] + L-glutamate [cytoplasm] => H+ [cytoplasm] + ADP [cytoplasm] + phosphate [cytoplasm] + L-glutamate [extracellular]
   Genes: KLMA_20471

16012. active diffusion: L-glutamate [e]=>[c]
   ATP [cytoplasm] + H2O [cytoplasm] + L-glutamate [extracellular] => H+ [cytoplasm] + ADP [cytoplasm] + phosphate [cytoplasm] + L-glutamate [cytoplasm]
   Genes: KLMA_10655

16013. active diffusion: L-glutamate [c]=>[e]
   ATP [cytoplasm] + H2O [cytoplasm] + L-glutamate [cytoplasm] => H+ [cytoplasm] + ADP [cytoplasm] + phosphate [cytoplasm] + L-glutamate [extracellular]
   Genes: KLMA_10655

16014. active diffusion: L-glutamate [e]=>[c]
   ATP [cytoplasm] + H2O [cytoplasm] + L-glutamate [extracellular] => H+ [cytoplasm] + ADP [cytoplasm] + phosphate [cytoplasm] + L-glutamate [cytoplasm]
   Genes: KLMA_40244

16015. active diffusion: L-glutamate [c]=>[e]
   ATP [cytoplasm] + H2O [cytoplasm] + L-glutamate [cytoplasm] => H+ [cytoplasm] + ADP [cytoplasm] + phosphate [cytoplasm] + L-glutamate [extracellular]
   Genes: KLMA_40244

16016. active diffusion: L-glutamate [e]=>[c]
   ATP [cytoplasm] + H2O [cytoplasm] + L-glutamate [extracellular] => H+ [cytoplasm] + ADP [cytoplasm] + phosphate [cytoplasm] + L-glutamate [cytoplasm]
   Genes: KLMA_40245

16017. active diffusion: L-glutamate [c]=>[e]
   ATP [cytoplasm] + H2O [cytoplasm] + L-glutamate [cytoplasm] => H+ [cytoplasm] + ADP [cytoplasm] + phosphate [cytoplasm] + L-glutamate [extracellular]
   Genes: KLMA_40245

16018. active diffusion: L-glutamate [e]=>[c]
   ATP [cytoplasm] + H2O [cytoplasm] + L-glutamate [extracellular] => H+ [cytoplasm] + ADP [cytoplasm] + phosphate [cytoplasm] + L-glutamate [cytoplasm]
   Genes: KLMA_10653

16019. active diffusion: L-glutamate [c]=>[e]
   ATP [cytoplasm] + H2O [cytoplasm] + L-glutamate [cytoplasm] => H+ [cytoplasm] + ADP [cytoplasm] + phosphate [cytoplasm] + L-glutamate [extracellular]
   Genes: KLMA_10653

16020. symport: H+, L-glutamate [e]=>[c]
   H+ [extracellular] + L-glutamate [extracellular] => H+ [cytoplasm] + L-glutamate [cytoplasm]
   Genes: KLMA_50040

16021. antiport: H+ vs L-glutamate [e]<=>[c]
   L-glutamate [cytoplasm] + H+ [extracellular] => H+ [cytoplasm] + L-glutamate [extracellular]
   Genes: KLMA_80174

16022. symport: H+, L-glutamate [e]=>[c]
   H+ [extracellular] + L-glutamate [extracellular] => H+ [cytoplasm] + L-glutamate [cytoplasm]
   Genes: KLMA_10071

16023. antiport: H+ vs L-glutamate [e]<=>[c]
   L-glutamate [cytoplasm] + H+ [extracellular] => H+ [cytoplasm] + L-glutamate [extracellular]
   Genes: KLMA_10789

16024. symport: H+, L-glutamate [e]=>[c]
   H+ [extracellular] + L-glutamate [extracellular] => H+ [cytoplasm] + L-glutamate [cytoplasm]
   Genes: KLMA_80054

16025. antiport: H+ vs L-glutamate [e]<=>[c]
   L-glutamate [cytoplasm] + H+ [extracellular] => H+ [cytoplasm] + L-glutamate [extracellular]
   Genes: KLMA_20366

16026. symport: H+, L-glutamate [e]=>[c]
   H+ [extracellular] + L-glutamate [extracellular] => H+ [cytoplasm] + L-glutamate [cytoplasm]
   Genes: KLMA_10107

16027. antiport: H+ vs L-glutamate [e]<=>[c]
   L-glutamate [cytoplasm] + H+ [extracellular] => H+ [cytoplasm] + L-glutamate [extracellular]
   Genes: KLMA_30073

16028. symport: H+, L-glutamate [e]=>[c]
   H+ [extracellular] + L-glutamate [extracellular] => H+ [cytoplasm] + L-glutamate [cytoplasm]
   Genes: KLMA_30017

16029. antiport: H+ vs L-glutamate [e]<=>[c]
   L-glutamate [cytoplasm] + H+ [extracellular] => H+ [cytoplasm] + L-glutamate [extracellular]
   Genes: KLMA_80416

16030. symport: H+, L-glutamate [e]=>[c]
   H+ [extracellular] + L-glutamate [extracellular] => H+ [cytoplasm] + L-glutamate [cytoplasm]
   Genes: KLMA_60221

16031. antiport: H+ vs L-glutamate [e]<=>[c]
   L-glutamate [cytoplasm] + H+ [extracellular] => H+ [cytoplasm] + L-glutamate [extracellular]
   Genes: KLMA_50233

16032. symport: H+, L-glutamate [e]=>[c]
   H+ [extracellular] + L-glutamate [extracellular] => H+ [cytoplasm] + L-glutamate [cytoplasm]
   Genes: KLMA_50232

16033. antiport: H+ vs L-glutamate [e]<=>[c]
   H+ [cytoplasm] + L-glutamate [cytoplasm] => H+ [extracellular] + L-glutamate [extracellular]
   Genes: KLMA_80106

16034. symport: H+, L-glutamate [e]=>[c]
   H+ [extracellular] + L-glutamate [extracellular] => H+ [cytoplasm] + L-glutamate [cytoplasm]
   Genes: KLMA_30352

16035. antiport: H+ vs L-glutamate [e]<=>[c]
   H+ [cytoplasm] + L-glutamate [cytoplasm] => H+ [extracellular] + L-glutamate [extracellular]
   Genes: KLMA_30093

16036. symport: H+, L-glutamate [e]=>[c]
   H+ [extracellular] + L-glutamate [extracellular] => H+ [cytoplasm] + L-glutamate [cytoplasm]
   Genes: KLMA_50507

16037. antiport: H+ vs L-glutamate [e]<=>[c]
   H+ [cytoplasm] + L-glutamate [cytoplasm] => H+ [extracellular] + L-glutamate [extracellular]
   Genes: KLMA_20795

16038. symport: H+, L-glutamate [e]=>[c]
   H+ [extracellular] + L-glutamate [extracellular] => H+ [cytoplasm] + L-glutamate [cytoplasm]
   Genes: KLMA_10532

16039. antiport: H+ vs L-glutamate [e]<=>[c]
   H+ [cytoplasm] + L-glutamate [cytoplasm] => H+ [extracellular] + L-glutamate [extracellular]
   Genes: KLMA_20485

16040. symport: H+, L-glutamate [e]=>[c]
   H+ [extracellular] + L-glutamate [extracellular] => H+ [cytoplasm] + L-glutamate [cytoplasm]
   Genes: KLMA_70214

16041. antiport: H+ vs L-glutamate [e]<=>[c]
   H+ [cytoplasm] + L-glutamate [cytoplasm] => H+ [extracellular] + L-glutamate [extracellular]
   Genes: KLMA_50233

16042. symport: H+, L-glutamate [e]=>[c]
   H+ [extracellular] + L-glutamate [extracellular] => H+ [cytoplasm] + L-glutamate [cytoplasm]
   Genes: KLMA_10102

16043. antiport: H+ vs L-glutamate [e]<=>[c]
   H+ [cytoplasm] + L-glutamate [cytoplasm] => H+ [extracellular] + L-glutamate [extracellular]
   Genes: KLMA_40096

16044. symport: H+, L-glutamate [e]=>[c]
   H+ [extracellular] + L-glutamate [extracellular] => H+ [cytoplasm] + L-glutamate [cytoplasm]
   Genes: KLMA_70152

16045. antiport: H+ vs L-glutamate [e]<=>[c]
   H+ [cytoplasm] + L-glutamate [cytoplasm] => H+ [extracellular] + L-glutamate [extracellular]
   Genes: KLMA_20544

16046. symport: H+, L-glutamate [e]=>[c]
   H+ [extracellular] + L-glutamate [extracellular] => H+ [cytoplasm] + L-glutamate [cytoplasm]
   Genes: KLMA_80122

16047. antiport: H+ vs L-glutamate [e]<=>[c]
   H+ [cytoplasm] + L-glutamate [cytoplasm] => H+ [extracellular] + L-glutamate [extracellular]
   Genes: KLMA_20151

16048. symport: H+, L-glutamate [e]=>[c]
   H+ [extracellular] + L-glutamate [extracellular] => H+ [cytoplasm] + L-glutamate [cytoplasm]
   Genes: KLMA_40123

16049. antiport: H+ vs L-glutamate [e]<=>[c]
   H+ [cytoplasm] + L-glutamate [cytoplasm] => H+ [extracellular] + L-glutamate [extracellular]
   Genes: KLMA_40084

16050. symport: H+, L-glutamate [e]=>[c]
   H+ [extracellular] + L-glutamate [extracellular] => H+ [cytoplasm] + L-glutamate [cytoplasm]
   Genes: KLMA_10106

16051. antiport: H+ vs L-glutamate [e]<=>[c]
   H+ [cytoplasm] + L-glutamate [cytoplasm] => H+ [extracellular] + L-glutamate [extracellular]
   Genes: KLMA_50139

16052. symport: H+, L-glutamate [e]=>[c]
   H+ [extracellular] + L-glutamate [extracellular] => H+ [cytoplasm] + L-glutamate [cytoplasm]
   Genes: KLMA_60074

16053. antiport: H+ vs L-glutamate [e]<=>[c]
   H+ [cytoplasm] + L-glutamate [cytoplasm] => H+ [extracellular] + L-glutamate [extracellular]
   Genes: KLMA_70354

16054. symport: H+, L-glutamate [e]=>[c]
   H+ [extracellular] + L-glutamate [extracellular] => H+ [cytoplasm] + L-glutamate [cytoplasm]
   Genes: KLMA_10394

16055. antiport: H+ vs L-glutamate [e]<=>[c]
   H+ [cytoplasm] + L-glutamate [cytoplasm] => H+ [extracellular] + L-glutamate [extracellular]
   Genes: KLMA_80174

16056. antiport: H+ vs L-glutamate [e]<=>[c]
   H+ [cytoplasm] + L-glutamate [extracellular] => L-glutamate [cytoplasm] + H+ [extracellular]
   Genes: KLMA_80174

16057. antiport: H+ vs L-glutamate [e]<=>[c]
   H+ [cytoplasm] + L-glutamate [cytoplasm] => H+ [extracellular] + L-glutamate [extracellular]
   Genes: KLMA_10789

16058. antiport: H+ vs L-glutamate [e]<=>[c]
   H+ [cytoplasm] + L-glutamate [extracellular] => L-glutamate [cytoplasm] + H+ [extracellular]
   Genes: KLMA_10789

16059. antiport: H+ vs L-glutamate [e]<=>[c]
   H+ [cytoplasm] + L-glutamate [cytoplasm] => H+ [extracellular] + L-glutamate [extracellular]
   Genes: KLMA_80071

16060. antiport: H+ vs L-glutamate [e]<=>[c]
   H+ [cytoplasm] + L-glutamate [extracellular] => L-glutamate [cytoplasm] + H+ [extracellular]
   Genes: KLMA_20366

16061. antiport: H+ vs L-glutamate [e]<=>[c]
   H+ [cytoplasm] + L-glutamate [cytoplasm] => H+ [extracellular] + L-glutamate [extracellular]
   Genes: KLMA_10009

16062. antiport: H+ vs L-glutamate [e]<=>[c]
   H+ [cytoplasm] + L-glutamate [extracellular] => L-glutamate [cytoplasm] + H+ [extracellular]
   Genes: KLMA_30073

16063. antiport: H+ vs L-glutamate [e]<=>[c]
   H+ [cytoplasm] + L-glutamate [cytoplasm] => H+ [extracellular] + L-glutamate [extracellular]
   Genes: KLMA_30001

16064. antiport: H+ vs L-glutamate [e]<=>[c]
   H+ [cytoplasm] + L-glutamate [extracellular] => L-glutamate [cytoplasm] + H+ [extracellular]
   Genes: KLMA_80416

16065. antiport: H+ vs L-glutamate [e]<=>[c]
   H+ [cytoplasm] + L-glutamate [cytoplasm] => H+ [extracellular] + L-glutamate [extracellular]
   Genes: KLMA_50001

16066. antiport: H+ vs L-glutamate [e]<=>[c]
   H+ [cytoplasm] + L-glutamate [extracellular] => L-glutamate [cytoplasm] + H+ [extracellular]
   Genes: KLMA_50233

16067. antiport: H+ vs L-glutamate [e]<=>[c]
   H+ [cytoplasm] + L-glutamate [cytoplasm] => H+ [extracellular] + L-glutamate [extracellular]
   Genes: KLMA_60558

16068. antiport: H+ vs L-glutamate [e]<=>[c]
   H+ [extracellular] + L-glutamate [extracellular] => H+ [cytoplasm] + L-glutamate [cytoplasm]
   Genes: KLMA_80106

16069. antiport: H+ vs L-glutamate [e]<=>[c]
   H+ [cytoplasm] + L-glutamate [cytoplasm] => H+ [extracellular] + L-glutamate [extracellular]
   Genes: KLMA_70001

16070. antiport: H+ vs L-glutamate [e]<=>[c]
   H+ [extracellular] + L-glutamate [extracellular] => H+ [cytoplasm] + L-glutamate [cytoplasm]
   Genes: KLMA_30093

16071. antiport: L-cysteine vs L-glutamate [e]<=>[c]
   L-glutamate [cytoplasm] + L-cysteine [extracellular] => L-cysteine [cytoplasm] + L-glutamate [extracellular]
   Genes: KLMA_20366

16072. symport: H+, L-cysteine [e]<=>[c]
   H+ [cytoplasm] + L-cysteine [cytoplasm] => H+ [extracellular] + L-cysteine [extracellular]
   Genes: KLMA_10475

16073. symport: H+, L-cysteine [e]<=>[c]
   H+ [extracellular] + L-cysteine [extracellular] => H+ [cytoplasm] + L-cysteine [cytoplasm]
   Genes: KLMA_10475

16074. symport: H+, L-cysteine [e]<=>[c]
   H+ [cytoplasm] + L-cysteine [cytoplasm] => H+ [extracellular] + L-cysteine [extracellular]
   Genes: KLMA_50278

16075. symport: H+, L-cysteine [e]<=>[c]
   H+ [extracellular] + L-cysteine [extracellular] => H+ [cytoplasm] + L-cysteine [cytoplasm]
   Genes: KLMA_50278

16076. symport: H+, L-cysteine [e]<=>[c]
   H+ [cytoplasm] + L-cysteine [cytoplasm] => H+ [extracellular] + L-cysteine [extracellular]
   Genes: KLMA_10831

16077. symport: H+, L-cysteine [e]<=>[c]
   H+ [extracellular] + L-cysteine [extracellular] => H+ [cytoplasm] + L-cysteine [cytoplasm]
   Genes: KLMA_10831

16078. symport: H+, L-cysteine [e]<=>[c]
   H+ [cytoplasm] + L-cysteine [cytoplasm] => H+ [extracellular] + L-cysteine [extracellular]
   Genes: KLMA_40019

16079. symport: H+, L-cysteine [e]<=>[c]
   H+ [extracellular] + L-cysteine [extracellular] => H+ [cytoplasm] + L-cysteine [cytoplasm]
   Genes: KLMA_40019

16080. symport: H+, L-cysteine [e]<=>[c]
   H+ [cytoplasm] + L-cysteine [cytoplasm] => H+ [extracellular] + L-cysteine [extracellular]
   Genes: KLMA_10635

16081. symport: H+, L-cysteine [e]<=>[c]
   H+ [extracellular] + L-cysteine [extracellular] => H+ [cytoplasm] + L-cysteine [cytoplasm]
   Genes: KLMA_10635

16082. symport: H+, L-cysteine [e]<=>[c]
   H+ [cytoplasm] + L-cysteine [cytoplasm] => H+ [extracellular] + L-cysteine [extracellular]
   Genes: KLMA_60414

16083. symport: H+, L-cysteine [e]<=>[c]
   H+ [extracellular] + L-cysteine [extracellular] => H+ [cytoplasm] + L-cysteine [cytoplasm]
   Genes: KLMA_60414

16084. symport: H+, L-cysteine [e]<=>[c]
   H+ [cytoplasm] + L-cysteine [cytoplasm] => H+ [extracellular] + L-cysteine [extracellular]
   Genes: KLMA_10370

16085. symport: H+, L-cysteine [e]<=>[c]
   H+ [extracellular] + L-cysteine [extracellular] => H+ [cytoplasm] + L-cysteine [cytoplasm]
   Genes: KLMA_10370

16086. symport: H+, L-cysteine [e]<=>[c]
   H+ [cytoplasm] + L-cysteine [cytoplasm] => H+ [extracellular] + L-cysteine [extracellular]
   Genes: KLMA_20826

16087. symport: H+, L-cysteine [e]<=>[c]
   H+ [extracellular] + L-cysteine [extracellular] => H+ [cytoplasm] + L-cysteine [cytoplasm]
   Genes: KLMA_20826

16088. symport: H+, L-cysteine [e]<=>[c]
   H+ [cytoplasm] + L-cysteine [cytoplasm] => H+ [extracellular] + L-cysteine [extracellular]
   Genes: KLMA_20284

16089. symport: H+, L-cysteine [e]<=>[c]
   H+ [extracellular] + L-cysteine [extracellular] => H+ [cytoplasm] + L-cysteine [cytoplasm]
   Genes: KLMA_20284

16090. symport: H+, L-cysteine [e]<=>[c]
   H+ [cytoplasm] + L-cysteine [cytoplasm] => H+ [extracellular] + L-cysteine [extracellular]
   Genes: KLMA_40006

16091. symport: H+, L-cysteine [e]<=>[c]
   H+ [extracellular] + L-cysteine [extracellular] => H+ [cytoplasm] + L-cysteine [cytoplasm]
   Genes: KLMA_40006

16092. symport: H+, L-cysteine [e]<=>[c]
   H+ [cytoplasm] + L-cysteine [cytoplasm] => H+ [extracellular] + L-cysteine [extracellular]
   Genes: KLMA_50121

16093. symport: H+, L-cysteine [e]<=>[c]
   H+ [extracellular] + L-cysteine [extracellular] => H+ [cytoplasm] + L-cysteine [cytoplasm]
   Genes: KLMA_50121

16094. symport: H+, L-cysteine [e]<=>[c]
   H+ [cytoplasm] + L-cysteine [cytoplasm] => H+ [extracellular] + L-cysteine [extracellular]
   Genes: KLMA_50332

16095. symport: H+, L-cysteine [e]<=>[c]
   H+ [extracellular] + L-cysteine [extracellular] => H+ [cytoplasm] + L-cysteine [cytoplasm]
   Genes: KLMA_50332

16096. symport: H+, L-cysteine [e]<=>[c]
   H+ [cytoplasm] + L-cysteine [cytoplasm] => H+ [extracellular] + L-cysteine [extracellular]
   Genes: KLMA_80074

16097. symport: H+, L-cysteine [e]<=>[c]
   H+ [extracellular] + L-cysteine [extracellular] => H+ [cytoplasm] + L-cysteine [cytoplasm]
   Genes: KLMA_80074

16098. antiport: L-cysteine vs L-glutamate [e]<=>[c]
   L-cysteine [cytoplasm] + L-glutamate [extracellular] => L-glutamate [cytoplasm] + L-cysteine [extracellular]
   Genes: KLMA_20366

16099. symport: H+, L-cysteine [e]=>[c]
   H+ [extracellular] + L-cysteine [extracellular] => H+ [cytoplasm] + L-cysteine [cytoplasm]
   Genes: KLMA_50040

16100. antiport: L-cysteine vs L-glutamate [e]<=>[c]
   L-cysteine [cytoplasm] + L-glutamate [extracellular] => L-glutamate [cytoplasm] + L-cysteine [extracellular]
   Genes: KLMA_30073

16101. symport: H+, L-cysteine [e]=>[c]
   H+ [extracellular] + L-cysteine [extracellular] => H+ [cytoplasm] + L-cysteine [cytoplasm]
   Genes: KLMA_20833

16102. antiport: L-cysteine vs L-glutamate [e]<=>[c]
   L-cysteine [cytoplasm] + L-glutamate [extracellular] => L-glutamate [cytoplasm] + L-cysteine [extracellular]
   Genes: KLMA_80416

16103. symport: H+, L-cysteine [e]=>[c]
   H+ [extracellular] + L-cysteine [extracellular] => H+ [cytoplasm] + L-cysteine [cytoplasm]
   Genes: KLMA_50637

16104. L-cysteine transporting into mitochondrion
   L-cysteine [cytoplasm] => L-cysteine [mitochondrion]

16105. symport: H+, L-cysteine [e]=>[c]
   H+ [extracellular] + L-cysteine [extracellular] => H+ [cytoplasm] + L-cysteine [cytoplasm]
   Genes: KLMA_10106

16106. symport: H+, L-cysteine [e]=>[c]
   H+ [extracellular] + L-cysteine [extracellular] => H+ [cytoplasm] + L-cysteine [cytoplasm]
   Genes: KLMA_60074

16107. symport: H+, L-cysteine [e]=>[c]
   H+ [extracellular] + L-cysteine [extracellular] => H+ [cytoplasm] + L-cysteine [cytoplasm]
   Genes: KLMA_10394

16108. symport: H+, L-cysteine [e]=>[c]
   H+ [extracellular] + L-cysteine [extracellular] => H+ [cytoplasm] + L-cysteine [cytoplasm]
   Genes: KLMA_10071

16109. symport: H+, L-cysteine [e]=>[c]
   H+ [extracellular] + L-cysteine [extracellular] => H+ [cytoplasm] + L-cysteine [cytoplasm]
   Genes: KLMA_80054

16110. symport: H+, L-cysteine [e]=>[c]
   H+ [extracellular] + L-cysteine [extracellular] => H+ [cytoplasm] + L-cysteine [cytoplasm]
   Genes: KLMA_30509

16111. symport: H+, L-cysteine [e]=>[c]
   H+ [extracellular] + L-cysteine [extracellular] => H+ [cytoplasm] + L-cysteine [cytoplasm]
   Genes: KLMA_10107

16112. symport: H+, L-cysteine [e]=>[c]
   H+ [extracellular] + L-cysteine [extracellular] => H+ [cytoplasm] + L-cysteine [cytoplasm]
   Genes: KLMA_30073

16113. symport: H+, L-cysteine [e]=>[c]
   H+ [extracellular] + L-cysteine [extracellular] => H+ [cytoplasm] + L-cysteine [cytoplasm]
   Genes: KLMA_70214

16114. symport: H+, L-cysteine [e]=>[c]
   H+ [extracellular] + L-cysteine [extracellular] => H+ [cytoplasm] + L-cysteine [cytoplasm]
   Genes: KLMA_80416

16115. symport: H+, L-cysteine [e]=>[c]
   H+ [extracellular] + L-cysteine [extracellular] => H+ [cytoplasm] + L-cysteine [cytoplasm]
   Genes: KLMA_30017

16116. symport: H+, L-cysteine [e]=>[c]
   H+ [extracellular] + L-cysteine [extracellular] => H+ [cytoplasm] + L-cysteine [cytoplasm]
   Genes: KLMA_60221

16117. symport: H+, L-cysteine [e]=>[c]
   H+ [extracellular] + L-cysteine [extracellular] => H+ [cytoplasm] + L-cysteine [cytoplasm]
   Genes: KLMA_50232

16118. symport: H+, L-cysteine [e]=>[c]
   H+ [extracellular] + L-cysteine [extracellular] => H+ [cytoplasm] + L-cysteine [cytoplasm]
   Genes: KLMA_30352

16119. symport: H+, L-cysteine [e]=>[c]
   H+ [extracellular] + L-cysteine [extracellular] => H+ [cytoplasm] + L-cysteine [cytoplasm]
   Genes: KLMA_50507

16120. symport: H+, L-cysteine [e]=>[c]
   H+ [extracellular] + L-cysteine [extracellular] => H+ [cytoplasm] + L-cysteine [cytoplasm]
   Genes: KLMA_10532

16121. symport: H+, L-cysteine [e]=>[c]
   H+ [extracellular] + L-cysteine [extracellular] => H+ [cytoplasm] + L-cysteine [cytoplasm]
   Genes: KLMA_10386

Subsystem: Transport